Pseudomonas_aeruginosa_F34365_SEED_model (liaochen1988/Source_code_for_Pseudomonas_Metabolomics_Paper), a genome-scale metabolic model of Pseudomonas aeruginosa: subsystems with one or two reactions
The model file names no subsystems; reactions are grouped by the subsystem or pathway that their identifiers have in BiGG, VMH, KEGG or MetaCyc, so a group may be only a fragment of its pathway.

Biosynthesis of siderophore group nonribosomal peptides
1. Isochorismate pyruvate-hydrolase, EC 3.3.2.1
   H2O + Isochorismate → Pyruvate + 2,3-Dihydroxy-2,3-dihydrobenzoate  (cytosol_0)
   Genes: fig|287.6616.peg.3550 or fig|287.6616.peg.1998 or fig|287.6616.peg.1124

Caprolactam degradation
1. cyclohexane 1 2 dione acylhydrolase decyclizing, EC 3.7.1.11
   H+ + 6-Oxohexanoate ⇌ H2O + Cyclohexan-1,2-dione  (cytosol_0)
   Genes: fig|287.6616.peg.3196
2. Cyclohexylamine:oxygen oxidoreductase (deaminating), EC 1.4.3.12
   H2O + O2 + Cyclohexanamine ⇌ NH3 + H2O2 + Cyclohexanone  (cytosol_0)
   Genes: fig|287.6616.peg.4594

superpathway of purines degradation in plants
1. Guanosine aminohydrolase, EC 3.5.4.15
   H2O + H+ + Guanosine ⇌ NH3 + Xanthosine  (cytosol_0)
   Genes: fig|287.6616.peg.5558

glycerol-3-phosphate to cytochrome bo oxidase electron transfer
1. sn glycerol 3 phosphate ubiquinone 8 oxidoreductase, EC 1.1.5.3, 1.1.99.5
   Glycerol-3-phosphate + Ubiquinone-8 → Glycerone-phosphate + Ubiquinol-8  (cytosol_0)
   Genes: fig|287.6616.peg.2041 or fig|287.6616.peg.1455
2. anaerobic glycerol 3 phosphate dehydrogenase, EC 1.1.5.3, 1.1.99.5
   Glycerol-3-phosphate + 2-Demethylmenaquinone 8 → Glycerone-phosphate + 2-Demethylmenaquinol 8  (cytosol_0)
   Genes: fig|287.6616.peg.1455 or fig|287.6616.peg.2041

(aminomethyl)phosphonate degradation
1. diphosphate phosphohydrolase, EC 3.6.1.1
   H2O + PPi → 2 Phosphate + H+  (cytosol_0)
   Genes: fig|287.6616.peg.931

L-idonate degradation
1. D-Gluconate:NAD+ 5-oxidoreductase, EC 1.1.1.69
   NAD + GLCN ⇌ NADH + H+ + 5-Dehydrogluconate  (cytosol_0)
   Genes: fig|287.6616.peg.2976
2. D-Gluconate:NADP+ 5-oxidoreductase, EC 1.1.1.69
   NADP + GLCN ⇌ NADPH + H+ + 5-Dehydrogluconate  (cytosol_0)
   Genes: fig|287.6616.peg.2976

Sphingolipid metabolism
1. ceramide:phosphatidylcholine cholinephosphotransferase, EC 2.7.8.27
   Ceramide + Lecithin ⇌ Sphingomyelin + 1,2-Diacyl-sn-glycerol  (cytosol_0)
   Genes: fig|287.6616.peg.1491
2. Acylneuraminyl hydrolase, EC 3.2.1.18
   Neu5Ac + Cerebroside ⇌ H2O + GM4  (cytosol_0)
   Genes: fig|287.6616.peg.5414

kievitone detoxification
1. Kievitone-hydrate hydro-lyase, EC 4.2.1.95
   Kievitone hydrate ⇌ H2O + Kievitone  (cytosol_0)
   Genes: fig|287.6616.peg.3435 or fig|287.6616.peg.3676

Fluorobenzoate degradation
1. 3-fluorocatechol:oxygen 1,2-oxidoreductase, EC 1.13.11.1
   O2 + 3-Fluorocatechol ⇌ 2 H+ + 2-Fluoro-cis,cis-muconate  (cytosol_0)
   Genes: fig|287.6616.peg.2647
2. 4-fluorocatechol:oxygen 1,2-oxidoreductase, EC 1.13.11.1
   O2 + 4-Fluorocatechol ⇌ 2 H+ + 3-Fluoro-cis,cis-muconate  (cytosol_0)
   Genes: fig|287.6616.peg.2647

anaerobic aromatic compound degradation (Thauera aromatica)
1. rxn03872, EC 3.1.2.-, 3.7.1.21
   H2O + 6-Oxo-2-hydroxycyclohexane-1-carboxyl-CoA ⇌ H+ + 3-Hydroxypimelyl-CoA  (cytosol_0)
   Genes: fig|287.6616.peg.1411

pyruvate fermentation to opines
1. N D 1 carboxyethyl beta alanine NAD oxidoreductase beta alanine forming, EC 1.5.1.26
   H2O + NAD + beta-Alanopine ⇌ NADH + Pyruvate + H+ + beta-Alanine  (cytosol_0)
   Genes: fig|287.6616.peg.371

Carbon fixation pathways in prokaryotes
1. 3S citryl CoA oxaloacetate lyase acetyl CoA forming, EC 4.1.3.34
   (3S)-Citryl-CoA ⇌ Acetyl-CoA + Oxaloacetate + H+  (cytosol_0)
   Genes: fig|287.6616.peg.2105
2. Succinate:(acceptor) oxidoreductase, EC 1.3.99.1
   Fumarate + FADH2 → FAD + Succinate + H+  (cytosol_0)
   Genes: fig|287.6616.peg.3653 or fig|287.6616.peg.3652 or (fig|287.6616.peg.3651 and fig|287.6616.peg.3650 and unknown gene)

Cyanoamino acid metabolism
1. (5-Glutamyl)-peptide:amino-acid 5-glutamyltransferase, EC 2.3.2.2
   L-Glutamate + L-3-Cyanoalanine ⇌ H2O + gamma-Glutamyl-beta-cyanoalanine  (cytosol_0)
   Genes: fig|287.6616.peg.3951 or fig|287.6616.peg.384 or fig|287.6616.peg.175
2. (Z)-phenylacetaldehyde-oxime hydro-lyase, EC 4.99.1.7
   (Z)-Phenylacetaldehyde oxime ⇌ H2O + Benzyl cyanide  (cytosol_0)
   Genes: fig|287.6616.peg.5415 or fig|287.6616.peg.5823

Monoterpenoid biosynthesis
1. limonene NADPH oxygen oxidoreductase 6 hydroxylating, EC 1.14.13.80, 1.14.14.53
   NADPH + O2 + H+ + (+)-Limonene ⇌ H2O + NADP + (+)-trans-Carveol  (cytosol_0)
   Genes: fig|287.6616.peg.2167

fructan biosynthesis
1. sucrose sucrose 1 beta D fructosyltransferase, EC 2.4.1.99
   2 Sucrose ⇌ D-Glucose + 1F-beta-D-Fructosylsucrose  (cytosol_0)
   Genes: fig|287.6616.peg.5402 or fig|287.6616.peg.4790

Steroid hormone biosynthesis
1. 3beta-Hydroxyandrost-5-en-17-one 3-sulfate sulfohydrolase, EC 3.1.6.2
   H2O + Dehydroepiandrosterone sulfate ⇌ Sulfate + H+ + DHA  (cytosol_0)
   Genes: fig|287.6616.peg.31

glycerol degradation I
1. glycerol transport in/out via diffusion reversible
   Glycerol [cytosol_0] ⇌ Glycerol [extracellular_0]
   Genes: fig|287.6616.peg.1459

citrate lyase activation
1. ATP 3 dephospho CoA 5 triphosphoribosyltransferase, EC 2.4.2.52, 2.7.8.25
   ATP + Dephospho-CoA ⇌ Adenine + 2'-(5''-triphosphoribosyl)-3'-dephospho-CoA  (cytosol_0)
   Genes: fig|287.6616.peg.5073

catechol degradation to beta-ketoadipate
1. 2,5-Dihydro-5-oxofuran-2-acetate lyase (decyclizing), EC 5.5.1.1
   Muconolactone ⇌ H+ + cis,cis-Muconate  (cytosol_0)
   Genes: fig|287.6616.peg.2645
2. 5 oxo 2 5 dihydrofuran 2 acetate delta3 delat2 isomerase, EC 5.3.3.4
   Muconolactone ⇌ 3-oxoadipate-enol-lactone  (cytosol_0)
   Genes: fig|287.6616.peg.2646

superpathway of phospholipid biosynthesis I (bacteria)
1. acyl CoA sn glycerol 3 phosphate 1 O acyltransferase, EC 2.3.1.15
   Glycerol-3-phosphate + strcoa → CoA + 1-octadecanoyl-sn-glycerol 3-phosphate  (cytosol_0)
   Genes: fig|287.6616.peg.1365

Clavulanic acid biosynthesis
1. rxn03762, EC 2.5.1.66
   L-Arginine + Glyceraldehyde3-phosphate ⇌ Phosphate + H+ + L-N2-(2-Carboxyethyl)arginine  (cytosol_0)
   Genes: fig|287.6616.peg.4864

acetyl-CoA fermentation to butanoate II
1. (S)-3-Hydroxybutanoyl-CoA:NADP+ oxidoreductase, EC 1.1.1.157, 1.1.1.36
   NADP + 3-Hydroxybutanoyl-CoA ⇌ NADPH + 2 H+ + Acetoacetyl-CoA  (cytosol_0)
   Genes: fig|287.6616.peg.3606

Bisphenol degradation
1. 2,4'-dihydroxyacetophenone oxidoreductase (C-C-bond-cleaving), EC 1.13.11.41
   O2 + Resacetophenone ⇌ Formate + 2 H+ + 4-Hydroxybenzoate  (cytosol_0)
   Genes: fig|287.6616.peg.865

Arachidonic acid metabolism
1. Glutathione: 15-HPETE oxidoreductase, EC 1.11.1.9
   2 GSH + 15(S)-HPETE ⇌ H2O + Oxidized glutathione + 15(S)-HETE  (cytosol_0)
   Genes: fig|287.6616.peg.2252 or fig|287.6616.peg.4516 or fig|287.6616.peg.4005
2. Glutathione: 5-HPETE oxidoreductase, EC 1.11.1.9
   2 GSH + 5(S)-HPETE ⇌ H2O + Oxidized glutathione + 5-HETE  (cytosol_0)
   Genes: fig|287.6616.peg.2252 or fig|287.6616.peg.4005 or fig|287.6616.peg.4516

Ether lipid metabolism
1. rxn07261, EC 2.7.8.1
   CMP + 2 H+ + Plasmenylethanolamine ⇌ CDPethanolamine + 1-Alkenyl-2-acylglycerol  (cytosol_0)
   Genes: fig|287.6616.peg.4829
2. CDPethanolamine 1 alkyl 2 acylglycerol ethanolaminephosphotransferase, EC 2.7.8.1
   CDPethanolamine + 1-Alkyl-2-acylglycerol ⇌ CMP + 2 H+ + 1-Alkyl-2-acylglycerophosphoethanolamine  (cytosol_0)
   Genes: fig|287.6616.peg.4829

Lipoic acid metabolism
1. ATP:lipoate adenylyltransferase, EC 2.7.7.63
   ATP + Lipoate ⇌ PPi + Lipoyl-AMP  (cytosol_0)
   Genes: fig|287.6616.peg.4696

Indole alkaloid biosynthesis
1. S Adenosyl L methionine 16 methoxy 2 3 dihydro 3 hydroxytabersonine N methyltransferase, EC 2.1.1.99
   S-Adenosyl-L-methionine + 16-Methoxy-2,3-dihydro-3-hydroxytabersonine ⇌ S-Adenosyl-homocysteine + H+ + Deacetoxyvindoline  (cytosol_0)
   Genes: fig|287.6616.peg.5205 or fig|287.6616.peg.3636

D-Arginine and D-ornithine metabolism
1. ornithine racemase, EC 5.1.1.10, 5.1.1.12, 5.1.1.9
   Ornithine ⇌ D-Ornithine  (cytosol_0)
   Genes: fig|287.6616.peg.2053 or fig|287.6616.peg.3488 or fig|287.6616.peg.5704
2. arginine racemase, EC 5.1.1.9
   L-Arginine ⇌ D-Arginine  (cytosol_0)
   Genes: fig|287.6616.peg.2053 or fig|287.6616.peg.3488 or fig|287.6616.peg.5704

superoxide radicals degradation
1. Superoxide:superoxide oxidoreductase, EC 1.15.1.1
   2 H+ + 2 O2- → O2 + H2O2  (cytosol_0)
   Genes: fig|287.6616.peg.4780 or fig|287.6616.peg.4883

superpathway of chorismate metabolism
1. GTP 7,8-8,9-dihydrolase, EC 3.5.4.16
   H2O + GTP → Formate + H+ + 7,8-Dihydroneopterin 3'-triphosphate  (cytosol_0)
   Genes: (fig|287.6616.peg.3553 or fig|287.6616.peg.1610) or fig|287.6616.peg.6069
2. 1,4-dihydroxy-2-naphthoate octaprenyltransferase, EC 2.5.1.74
   Farnesylfarnesylgeraniol + 1-4-Dihydroxy-2-naphthoate → 2-Demethylmenaquinol 8 + PPi + CO2  (cytosol_0)
   Genes: unknown gene

choline-O-sulfate degradation
1. Choline sulfate sulfohydrolase, EC 3.1.6.6
   H2O + Choline sulfate → Sulfate + H+ + Choline  (cytosol_0)
   Genes: fig|287.6616.peg.31

TCA cycle VII (acetate-producers)
1. FAD dependent malate dehydrogenase, EC 1.1.5.4, 1.1.99.16
   L-Malate + Ubiquinone-8 → Oxaloacetate + Ubiquinol-8  (cytosol_0)
   Genes: fig|287.6616.peg.1595 or fig|287.6616.peg.5067

Flavone and flavonol biosynthesis
1. S Adenosyl L methionine 5 7 4 trihydroxyflavone 4 O methyltransferase, EC 2.1.1.75
   S-Adenosyl-L-methionine + Apigenin ⇌ S-Adenosyl-homocysteine + H+ + Acacetin  (cytosol_0)
   Genes: fig|287.6616.peg.6076

rubber biosynthesis
1. Farnesyl diphosphate Isopentenyl diphosphate farnesyl cistransferase, EC 2.5.1.-
   Isopentenyldiphosphate + Farnesyldiphosphate → PPi + H+ + trans,trans,cis-Geranylgeranyl diphosphate  (cytosol_0)
   Genes: fig|287.6616.peg.1386

Lipid A-core biosynthesis (E. coli K-12)
1. heptosyltransferase I (LPS core synthesis), EC 2.4.-.-
   ADP-L-glycero-D-manno-heptose + 3 H+ + kdo2-lipid a → heptosyl-kdo2-lipidA + ADP  (cytosol_0)
   Genes: unknown gene
2. heptosyltransferase II (LPS core synthesis), EC 2.-.-.-
   ADP-L-glycero-D-manno-heptose + heptosyl-kdo2-lipidA ⇌ ADP + heptosyl-heptosyl-kdo2-lipidA  (cytosol_0)
   Genes: fig|287.6616.peg.5501

sophoraflavanone G biosynthesis
1. dimethylallyl-diphosphate:leachianone-G 2''-dimethylallyltransferase, EC 2.5.1.71
   DMAPP + Leachianone G ⇌ PPi + H+ + Sophoraflavanone G  (cytosol_0)
   Genes: fig|287.6616.peg.5430

formaldehyde oxidation II (glutathione-dependent)
1. S-(hydroxymethyl)glutathione:NADP+ oxidoreductase, EC 1.1.1.284
   NADP + S-(Hydroxymethyl)glutathione ⇌ NADPH + H+ + S-Formylglutathione  (cytosol_0)
   Genes: fig|287.6616.peg.1410

superpathway of phospholipid biosynthesis II (plants)
1. CTP:N-methylethanolamine-phosphate cytidylyltransferase, EC 2.7.7.57
   CTP + N-Methylethanolamine phosphate ⇌ PPi + CDP-N-methylethanolamine  (cytosol_0)
   Genes: fig|287.6616.peg.1406

ATP biosynthesis
1. F1 ATPase, EC 3.6.3.14, 7.1.2.2
   ADP [cytosol_0] + Phosphate [cytosol_0] + 4 H+ [extracellular_0] ⇌ H2O [cytosol_0] + ATP [cytosol_0] + 3 H+ [cytosol_0]
   Genes: fig|287.6616.peg.6086 and unknown gene and fig|287.6616.peg.6083 and fig|287.6616.peg.6085 and unknown gene and fig|287.6616.peg.6084 and unknown gene and fig|287.6616.peg.6087 and fig|287.6616.peg.6091

Stilbenoid, diarylheptanoid and gingerol biosynthesis
1. Malonyl-CoA:cinnamoyl-CoA malonyltransferase (cyclizing), EC 2.3.1.146
   3 H+ + 3 Malonyl-CoA + Cinnamoyl-CoA ⇌ 4 CoA + 4 CO2 + Pinosylvin  (cytosol_0)
   Genes: fig|287.6616.peg.5063

Isoflavonoid biosynthesis
1. 2'-hydroxy-2,3-dihydrodaidzein:NADP+ 2-oxidoreductase, EC 1.3.1.51
   NADP + 2'-Hydroxydihydrodaidzein ⇌ NADPH + H+ + 2'-Hydroxydaidzein  (cytosol_0)
   Genes: fig|287.6616.peg.2164

adenosylcobalamin biosynthesis II (aerobic)
1. S-adenosyl-L-methionine:uroporphyrinogen-III C-methyltransferase, EC 2.1.1.107
   S-Adenosyl-L-methionine + UroporphyrinogenIII ⇌ S-Adenosyl-homocysteine + H+ + Precorrin 1  (cytosol_0)
   Genes: fig|287.6616.peg.540 or fig|287.6616.peg.3445 or fig|287.6616.peg.2528
2. S-adenosyl-L-methionine:precorrin-1 C-methyltransferase, EC 2.1.1.107
   S-Adenosyl-L-methionine + Precorrin 1 ⇌ S-Adenosyl-homocysteine + Precorrin 2  (cytosol_0)
   Genes: fig|287.6616.peg.540 or fig|287.6616.peg.3445 or fig|287.6616.peg.2528

D-Alanine metabolism
1. alanine racemase, EC 5.1.1.1
   L-Alanine ⇌ D-Alanine  (cytosol_0)
   Genes: fig|287.6616.peg.5415 or fig|287.6616.peg.5823
2. D-AlanineD-Alanine ligase (ADP-forming), EC 6.3.2.4
   ATP + 2 D-Alanine → ADP + H+ + Phosphate + Ala-Ala  (cytosol_0)
   Genes: unknown gene

L-carnitine degradation II
1. Carnitine:NAD+ 3-oxidoreductase, EC 1.1.1.108
   NAD + Carnitine ⇌ NADH + H+ + 3-Dehydrocarnitine  (cytosol_0)
   Genes: fig|287.6616.peg.5911

Toluene degradation
1. 4-Methylcatechol:oxygen 1,2-oxidoreductase(decyclizing), EC 1.13.11.1
   O2 + 4-Methylcatechol ⇌ 2 H+ + 3-Methyl-cis,cis-muconate  (cytosol_0)
   Genes: fig|287.6616.peg.2647
2. (3S)-3-Hydroxyacyl-CoA:NAD+ oxidoreductase, EC 1.1.1.35
   NAD + (Hydroxymethylphenyl)succinyl-CoA ⇌ NADH + H+ + Benzoylsuccinyl-CoA  (cytosol_0)
   Genes: fig|287.6616.peg.2596 or fig|287.6616.peg.3606 or fig|287.6616.peg.2053 or fig|287.6616.peg.3488 or fig|287.6616.peg.5704

superpathway of methylglyoxal degradation
1. D-lactate dehydrogenase, EC 1.1.-.-, 1.1.2.4, 1.1.5.-
   D-Lactate + Ubiquinone-8 → Pyruvate + Ubiquinol-8  (cytosol_0)
   Genes: fig|287.6616.peg.4423

aerobic respiration I (cytochrome c)
1. dihydronicotinamide adenine dinucleotide coenzyme Q reductase, EC 1.6.5.2, 1.6.5.3, 1.6.5.9
   NADH + H+ + Ubiquinone-8 → NAD + Ubiquinol-8  (cytosol_0)
   Genes: fig|287.6616.peg.4956 or fig|287.6616.peg.2436
2. fumarate reductase complex ie FRD involved in anaerobic respiration repressed in aerobic respiration, EC 1.3.5.1, 1.3.99.1
   Succinate + Ubiquinone-8 ⇌ Fumarate + Ubiquinol-8  (cytosol_0)
   Genes: fig|287.6616.peg.3651 or (fig|287.6616.peg.3653 and unknown genes and fig|287.6616.peg.3652 and unknown gene) or (fig|287.6616.peg.3651 and fig|287.6616.peg.3650)

acetoin degradation
1. acetyl CoA acetoin O acetyltransferase, EC 2.3.1.190
   NAD + CoA + ACTN ⇌ NADH + Acetyl-CoA + H+ + Acetaldehyde  (cytosol_0)
   Genes: fig|287.6616.peg.811 and fig|287.6616.peg.810 and fig|287.6616.peg.812 and unknown gene

L-carnitine degradation I
1. Carnityl-CoA dehydratse, EC 4.2.1.-, 4.2.1.149
   Carnitinyl-CoA ⇌ H2O + crotonobetainyl-CoA  (cytosol_0)
   Genes: fig|287.6616.peg.5467

Selenocompound metabolism
1. ATP:selenide, water phosphotransferase, EC 2.7.9.3
   H2O + ATP + Selenide ⇌ Phosphate + AMP + 2 H+ + Selenophosphate  (cytosol_0)
   Genes: fig|287.6616.peg.3592

Metabolism of xenobiotics by cytochrome P450
1. Trichloroethanol:NAD+ oxidoreductase, EC 1.1.1.1
   NADH + H+ + Chloral hydrate ⇌ H2O + NAD + Trichloroethanol  (cytosol_0)
   Genes: fig|287.6616.peg.5952 or fig|287.6616.peg.5702 or fig|287.6616.peg.3212 or fig|287.6616.peg.2894 or fig|287.6616.peg.4155

Glycosphingolipid biosynthesis - ganglio series
1. CMP N acetylneuraminate alpha N acetylneuraminyl 2 3 beta D galactoside alpha 2 8 N acetylneuraminyltransferase, EC 2.4.99.8
   CMP-N-acetylneuraminate + GM3 ⇌ CMP + H+ + GD3  (cytosol_0)
   Genes: fig|287.6616.peg.919

pyruvate fermentation to hexanol (engineered)
1. trans 2 hexenoyl CoA reductase NAD, EC 1.3.1.44
   NADH + H+ + (2E)-Hexenoyl-CoA → NAD + Hexanoyl-CoA  (cytosol_0)
   Genes: fig|287.6616.peg.2598 or fig|287.6616.peg.2839

long-chain fatty acid activation
1. acyl coenzyme A ligase, EC 6.2.1.3
   ATP + CoA + ocdca → PPi + AMP + H+ + strcoa  (cytosol_0)
   Genes: fig|287.6616.peg.1760 or fig|287.6616.peg.3617 or fig|287.6616.peg.1759 or fig|287.6616.peg.1110
2. acyl coenzyme A ligase, EC 6.2.1.3
   ATP + CoA + Myristic acid → PPi + AMP + H+ + Myristoyl-CoA  (cytosol_0)
   Genes: fig|287.6616.peg.1760 or fig|287.6616.peg.3617 or fig|287.6616.peg.1759 or fig|287.6616.peg.1110

L-lysine biosynthesis V
1. rxn04658, EC 1.2.1.-
   NADPH + H+ + N2-Acetyl-L-aminoadipyl-delta-phosphate → NADP + Phosphate + N2-Acetyl-L-aminoadipate semialdehyde  (cytosol_0)
   Genes: fig|287.6616.peg.1946

L-valine degradation I
1. isobutyryl CoA dehydrogenase, EC 1.3.8.-
   FADH2 + Methacrylyl-CoA → FAD + H+ + Isobutyryl-CoA  (cytosol_0)
   Genes: fig|287.6616.peg.4610

Sesquiterpenoid and triterpenoid biosynthesis
1. 2E 6E farnesyl diphosphate lyase 3E 6E alpha farnesene forming, EC 4.2.3.46
   Farnesyldiphosphate ⇌ PPi + H+ + alpha-Farnesene  (cytosol_0)
   Genes: fig|287.6616.peg.3546

Atrazine degradation
1. biuret amidohydrolase, EC 3.5.1.84
   H2O + Biuret ⇌ NH3 + Allophanate  (cytosol_0)
   Genes: fig|287.6616.peg.19 or fig|287.6616.peg.4181

superpathway of cytosolic glycolysis (plants), pyruvate dehydrogenase and TCA cycle
1. 2 Oxoglutarate dehydrogenase complex, EC 1.2.1.M9, 1.2.4.2, 1.8.1.4
   NAD + CoA + 2-Oxoglutarate ⇌ NADH + CO2 + Succinyl-CoA  (cytosol_0)
   Genes: fig|287.6616.peg.3649 or fig|287.6616.peg.3647 or fig|287.6616.peg.3648 or fig|287.6616.peg.5818

Drug metabolism - other enzymes
1. 5 fluorouridine monophosphate diphosphate phospho alpha D ribosyl transferase, EC 2.4.2.10
   PRPP + 5-FU ⇌ PPi + 5-Fluorouridine monophosphate  (cytosol_0)
   Genes: fig|287.6616.peg.1955
2. 5'-deoxy-5-fluorocytidine aminohydrolase, EC 3.5.4.5
   H2O + H+ + 5'-Deoxy-5-fluorocytidine ⇌ NH3 + Doxifluridine  (cytosol_0)
   Genes: fig|287.6616.peg.3425

Styrene degradation
1. AMID5, EC 3.5.1.4
   H2O + Acrylamide → NH3 + Acrylate  (cytosol_0)
   Genes: fig|287.6616.peg.1182 or fig|287.6616.peg.1441 or fig|287.6616.peg.1688

Polyketide sugar unit biosynthesis
1. dTDP-4-amino-4,6-dideoxy-D-glucose ammonia-lyase(dTDP-3-oxo-4,6-dideoxy-D-glucose-forming), EC 4.3.1.-
   dTDP-4-amino-4,6-dideoxy-D-glucose ⇌ NH3 + dTDP-3-oxo-4,6-dideoxy-D-glucose  (cytosol_0)
   Genes: fig|287.6616.peg.1107 or fig|287.6616.peg.5391

L-cysteine degradation III
1. 3-mercaptopyruvate:cyanide sulfurtransferase, EC 2.8.1.2
   HCN + Mercaptopyruvate ⇌ Pyruvate + H+ + Thiocyanate  (cytosol_0)
   Genes: fig|287.6616.peg.528

pentose phosphate pathway (oxidative branch) I
1. D glucose 6 phosphate NADP 1 oxidoreductase, EC 1.1.1.363, 1.1.1.49
   NADP + D-glucose-6-phosphate ⇌ NADPH + H+ + 6-phospho-D-glucono-1-5-lactone  (cytosol_0)
   Genes: fig|287.6616.peg.1888 or fig|287.6616.peg.5965

beta-alanine biosynthesis II
1. Propanoate:CoA ligase (AMP-forming), EC 6.2.1.1, 6.2.1.17
   ATP + CoA + Propionate ⇌ PPi + AMP + H+ + Propionyl-CoA  (cytosol_0)
   Genes: fig|287.6616.peg.1475

2'-deoxymugineic acid phytosiderophore biosynthesis
1. S adenosyl L methionine S adenosyl L methionine 3 amino 3 carboxypropyltransferase, EC 2.5.1.43
   3 S-Adenosyl-L-methionine ⇌ 4 H+ + 3 5-Methylthioadenosine + Nicotianamine  (cytosol_0)
   Genes: fig|287.6616.peg.2418

superpathway of branched chain amino acid biosynthesis
1. ketol-acid reductoisomerase (2-Acetolactate), EC 1.1.1.86
   2-Aceto-2-hydroxybutanoate + H+ + NADPH → 2,3-Dihydroxy-3-methylvalerate + NADP  (cytosol_0)
   Genes: unknown gene

superpathway of (Kdo)2-lipid A biosynthesis
1. D arabinose 5 phosphate aldose ketose isomerase, EC 5.3.1.13
   D-Ribulose5-phosphate → D-Arabinose5-phosphate  (cytosol_0)
   Genes: unknown gene